Pathway: Glycolysis / Gluconeogenesis - Candidatus Karelsulcia muelleri ML
KEGG pathway smum00010
Organism: Candidatus Karelsulcia muelleri ML (Prokaryotes > Bacteria > Bacteroidota > Karelsulcia)
Genes are placed on KEGG's reference pathway by orthology. The organism may not use every step.
Class: Metabolism > Carbohydrate metabolism

Glycolysis is the process of converting glucose into pyruvate and generating small amounts of ATP (energy) and NADH (reducing power). It is a central pathway that produces important precursor metabolites: six-carbon compounds of glucose-6P and fructose-6P and three-carbon compounds of glycerone-P, glyceraldehyde-3P, glycerate-3P, phosphoenolpyruvate, and pyruvate. Acetyl-CoA, another important precursor metabolite, is produced by oxidative decarboxylation of pyruvate. When the enzyme genes of this pathway are examined in completely sequenced genomes, the reaction steps of three-carbon compounds from glycerone-P to pyruvate form a conserved core module, which is found in almost all organisms and which sometimes contains operon structures in bacterial genomes. Gluconeogenesis is a synthesis pathway of glucose from noncarbohydrate precursors. It is essentially a reversal of glycolysis with minor variations of alternative paths.

Pyruvate oxidation, pyruvate => acetyl-CoA (module M00307, complete in this genome)
1. Pyruvate + Thiamin diphosphate => 2-(alpha-Hydroxyethyl)thiamine diphosphate. Pyruvate + Thiamin diphosphate <=> 2-(alpha-Hydroxyethyl)thiamine diphosphate + CO2 (R00014, EC 1.2.4.1). Catalysed by pyruvate dehydrogenase E1 component subunit alpha: acoA (SMML_v1c01800); pyruvate dehydrogenase E1 component subunit beta: acoB (SMML_v1c01410).
2. 2-(alpha-Hydroxyethyl)thiamine diphosphate + Enzyme N6-(lipoyl)lysine <=> [Dihydrolipoyllysine-residue acetyltransferase] S-acetyldihydrolipoyllysine + Thiamin diphosphate (R03270, EC 1.2.4.1). Catalysed by pyruvate dehydrogenase E1 component subunit alpha: acoA; pyruvate dehydrogenase E1 component subunit beta: acoB.
3. [Dihydrolipoyllysine-residue acetyltransferase] S-acetyldihydrolipoyllysine <=> Acetyl-CoA + Enzyme N6-(dihydrolipoyl)lysine. Acetyl-CoA + Enzyme N6-(dihydrolipoyl)lysine <=> CoA + [Dihydrolipoyllysine-residue acetyltransferase] S-acetyldihydrolipoyllysine (R02569, EC 2.3.1.12). Catalysed by pyruvate dehydrogenase E2 component (dihydrolipoyllysine-residue acetyltransferase): aceF (SMML_v1c01810).
- Alternative to steps 1-3: Pyruvate => Acetyl-CoA. Pyruvate + CoA + NAD+ <=> Acetyl-CoA + CO2 + NADH + H+ (R00209, EC 1.2.1.104). Catalysed by pyruvate dehydrogenase E1 component subunit alpha: acoA; pyruvate dehydrogenase E1 component subunit beta: acoB; dihydrolipoyl dehydrogenase: lpdA (SMML_v1c00630); pyruvate dehydrogenase E2 component (dihydrolipoyllysine-residue acetyltransferase): aceF. Alternatively: 2 Reduced ferredoxin + Acetyl-CoA + CO2 + 2 H+ <=> 2 Oxidized ferredoxin + Pyruvate + CoA (R01196, EC 1.2.7.11). Catalysed by 2-oxoglutarate/2-oxoacid ferredoxin oxidoreductase subunit alpha: korA (SMML_v1c01000); 2-oxoglutarate/2-oxoacid ferredoxin oxidoreductase subunit beta: korB (SMML_v1c00310).
4. Enzyme N6-(dihydrolipoyl)lysine <=> Enzyme N6-(lipoyl)lysine. Enzyme N6-(dihydrolipoyl)lysine + NAD+ <=> Enzyme N6-(lipoyl)lysine + NADH + H+ (R07618, EC 1.8.1.4). Catalysed by dihydrolipoyl dehydrogenase: lpdA.

Further reactions
- D-Glyceraldehyde 3-phosphate <=> 3-Phospho-D-glyceroyl phosphate. D-Glyceraldehyde 3-phosphate + Orthophosphate + NAD+ <=> 3-Phospho-D-glyceroyl phosphate + NADH + H+ (R01061, EC 1.2.1.12). Catalysed by glyceraldehyde 3-phosphate dehydrogenase (phosphorylating): gapA (SMML_v1c01830).

Compounds on the reference map, across all species
Pyruvate; Acetyl-CoA; D-Glucose; Acetate; Oxaloacetate; Thiamin diphosphate; Phosphoenolpyruvate; Acetaldehyde; D-Fructose 6-phosphate; D-Glucose 1-phosphate; Glycerone phosphate; D-Glyceraldehyde 3-phosphate; (S)-Lactate; 3-Phospho-D-glycerate; beta-D-Glucose; 3-Phospho-D-glyceroyl phosphate; alpha-D-Glucose; D-Fructose 1,6-bisphosphate; Ethanol; 2-Phospho-D-glycerate; alpha-D-Glucose 6-phosphate; 2,3-Bisphospho-D-glycerate; beta-D-Glucose 6-phosphate; Salicin; 2-(alpha-Hydroxyethyl)thiamine diphosphate; Arbutin; Arbutin 6-phosphate; Salicin 6-phosphate; Enzyme N6-(lipoyl)lysine; Enzyme N6-(dihydrolipoyl)lysine; [Dihydrolipoyllysine-residue acetyltransferase] S-acetyldihydrolipoyllysine

Modules complete in this genome
- Pyruvate oxidation, pyruvate => acetyl-CoA (M00307)

Related pathways
- Citrate cycle (TCA cycle); Pyruvate metabolism
